Cardiolipin Biosynthesis CL(16:0/20:5(5Z,8Z,11Z,14Z,17Z)/22:5(4Z,7Z,10Z,13Z,16Z)/20:3(11Z,14Z,17Z)) (SMP0282042)

Organism: Mus musculus
Category: Metabolite Pathway / Metabolic

Summary
Cardiolipin (CL) is an important component of the inner mitochondrial membrane where it constitutes about 20% of the total lipid composition. It is essential for the optimal function of numerous enzymes that are involved in mitochondrial energy metabolism (Wikipedia). Cardiolipin biosynthesis occurs mainly in the mitochondria, but there also exists an alternative synthesis route for CDP-diacylglycerol that takes place in the endoplasmic reticulum. This second route may supplement this pathway. All membrane-localized enzymes are coloured dark green in the image. First, dihydroxyacetone phosphate (or glycerone phosphate) from glycolysis is used by the cytosolic enzyme glycerol-3-phosphate dehydrogenase [NAD(+)] to synthesize sn-glycerol 3-phosphate. Second, the mitochondrial outer membrane enzyme glycerol-3-phosphate acyltransferase esterifies an acyl-group to the sn-1 position of sn-glycerol 3-phosphate to form 1-acyl-sn-glycerol 3-phosphate (lysophosphatidic acid or LPA). Third, the enzyme 1-acyl-sn-glycerol-3-phosphate acyltransferase converts LPA into phosphatidic acid (PA or 1,2-diacyl-sn-glycerol 3-phosphate) by esterifying an acyl-group to the sn-2 position of the glycerol backbone. PA is then transferred to the inner mitochondrial membrane to continue cardiolipin synthesis. Fourth, magnesium-dependent phosphatidate cytidylyltransferase catalyzes the conversion of PA into CDP-diacylglycerol. Fifth, CDP-diacylglycerol--glycerol-3-phosphate 3-phosphatidyltransferase synthesizes phosphatidylglycerophosphate (PGP). Sixth, phosphatidylglycerophosphatase and protein-tyrosine phosphatase dephosphorylates PGP to form phosphatidylglycerol (PG). Last, cardiolipin synthase catalyzes the synthesis of cardiolipin by transferring a phosphatidyl group from a second CDP-diacylglycerol to PG. It requires a divalent metal cation cofactor.

Reactions among these elements
1. Dihydroxyacetone phosphate + NADH => Glycerol 3-phosphate + NAD; catalysed by Glycerol-3-phosphate dehydrogenase [NAD(+)], cytoplasmic (Gpd1)
2. CDP-DG(16:0/20:5(5Z,8Z,11Z,14Z,17Z)) + Glycerol 3-phosphate => PGP(16:0/20:5(5Z,8Z,11Z,14Z,17Z)) + Cytidine monophosphate; catalysed by CDP-diacylglycerol--glycerol-3-phosphate 3-phosphatidyltransferase, mitochondrial
3. LysoPA(16:0/0:0) + Eicosapentaenoyl-CoA => Coenzyme A + PA(16:0/20:5(5Z,8Z,11Z,14Z,17Z)); catalysed by 1-Acyl-sn-glycerol-3-phosphate acyltransferase epsilon

Proteins
Glycerol-3-phosphate dehydrogenase [NAD(+)], cytoplasmic (Gpd1, P13707); Glycerol-3-phosphate dehydrogenase [NAD(+)], cytoplasmic (Gpd1, Q5DTS5); 1-Acyl-sn-glycerol-3-phosphate acyltransferase epsilon (Agpat5, Q9D1E8); 1-acyl-sn-glycerol-3-phosphate acyltransferase epsilon (Agpat5, Q8CGN6); Phosphatidate cytidylyltransferase 2 (Cds2, Q99L43); Phosphatidate cytidylyltransferase 2 (Cds2, Q6NSU1); CDP-diacylglycerol--glycerol-3-phosphate 3-phosphatidyltransferase, mitochondrial (Pgs1, Q8BHF7); CDP-diacylglycerol--glycerol-3-phosphate 3-phosphatidyltransferase, mitochondrial (Pgs1, Q8R4R7); Phosphatidylglycerophosphatase and protein-tyrosine phosphatase 1 (Ptpmt1, Q66GT5); Phosphatidylglycerophosphatase and protein-tyrosine phosphatase 1 (Ptpmt1, Q9D622); Glycerol-3-phosphate acyltransferase; Cardiolipin synthase

Genes in the diagram
Gpam, Crls1

Metabolites
CDP-DG(16:0/20:5(5Z,8Z,11Z,14Z,17Z)); Coenzyme A; Cytidine monophosphate; Cytidine triphosphate; Dihydroxyacetone phosphate; Eicosapentaenoyl-CoA; Glycerol 3-phosphate; Hydrogen Ion; LysoPA(16:0/0:0); NAD; NADH; PA(16:0/20:5(5Z,8Z,11Z,14Z,17Z)); PG(16:0/16:0); PGP(16:0/20:5(5Z,8Z,11Z,14Z,17Z)); Phosphate; Pyrophosphate; Water

References
PMID 3027100, PMID 3755721, PMID 3015943, PMID 1721057, PMID 16682971, PMID 16141072